# Cardiolipin Biosynthesis CL(16:0/16:1(9Z)/16:1(9Z)/18:0) (SMP0092535, PW093556)

Organism: Rattus norvegicus
Category: Metabolic

## Summary
Cardiolipin (CL) is an important component of the inner mitochondrial membrane where it constitutes about 20% of the total lipid composition. It is essential for the optimal function of numerous enzymes that are involved in mitochondrial energy metabolism (Wikipedia). Cardiolipin biosynthesis occurs mainly in the mitochondria, but there also exists an alternative synthesis route for CDP-diacylglycerol that takes place in the endoplasmic reticulum. This second route may supplement this pathway. All membrane-localized enzymes are coloured dark green in the image. First, dihydroxyacetone phosphate (or glycerone phosphate) from glycolysis is used by the cytosolic enzyme glycerol-3-phosphate dehydrogenase [NAD(+)] to synthesize sn-glycerol 3-phosphate. Second, the mitochondrial outer membrane enzyme glycerol-3-phosphate acyltransferase esterifies an acyl-group to the sn-1 position of sn-glycerol 3-phosphate to form 1-acyl-sn-glycerol 3-phosphate (lysophosphatidic acid or LPA). Third, the enzyme 1-acyl-sn-glycerol-3-phosphate acyltransferase converts LPA into phosphatidic acid (PA or 1,2-diacyl-sn-glycerol 3-phosphate) by esterifying an acyl-group to the sn-2 position of the glycerol backbone. PA is then transferred to the inner mitochondrial membrane to continue cardiolipin synthesis. Fourth, magnesium-dependent phosphatidate cytidylyltransferase catalyzes the conversion of PA into CDP-diacylglycerol. Fifth, CDP-diacylglycerol--glycerol-3-phosphate 3-phosphatidyltransferase synthesizes phosphatidylglycerophosphate (PGP). Sixth, phosphatidylglycerophosphatase and protein-tyrosine phosphatase dephosphorylates PGP to form phosphatidylglycerol (PG). Last, cardiolipin synthase catalyzes the synthesis of cardiolipin by transferring a phosphatidyl group from a second CDP-diacylglycerol to PG. It requires a divalent metal cation cofactor.

## Proteins
Phosphatidate cytidylyltransferase (Cds2, G3V8W2); Phosphatidylglycerophosphatase and protein-tyrosine phosphatase 1 (Ptpmt1, G3V7B6); CDP-diacylglycerol--glycerol-3-phosphate 3-phosphatidyltransferase (Pgs1, D4A5W8); Cardiolipin synthase (CMP-forming) (Crls1, Q5U2V5); Glycerol-3-phosphate dehydrogenase [NAD(+)] (Gpd1l, D3ZAP9); Glycerol-3-phosphate acyltransferase 2, mitochondrial (Gpat2, D3ZI76); 1-acylglycerol-3-phosphate O-acyltransferase 1

## Metabolites
CDP-DG(16:0/16:1(9Z)); CDP-DG(16:1(9Z)/18:0); CL(16:0/16:1(9Z)/16:1(9Z)/18:0); Coenzyme A; Cytidine monophosphate; Cytidine triphosphate; Dihydroxyacetone phosphate; Glycerol 3-phosphate; Hydrogen Ion; LPA(16:0/0:0); NAD; NADH; PA(16:0/16:1(9Z)); PG(16:0/16:1(9Z)); PGP(16:0/16:1(9Z)); Palmitoleyl-CoA; Palmityl-CoA; Phosphate; Pyrophosphate; Water

## Reactions and transport
1. NADH + Dihydroxyacetone phosphate + Hydrogen Ion => NAD + Glycerol 3-phosphate; catalysed by Glycerol-3-phosphate dehydrogenase [NAD(+)], cytoplasmic (Gpd1l)
2. Palmityl-CoA + Glycerol 3-phosphate => Coenzyme A + LPA(16:0/0:0); catalysed by Glycerol-3-phosphate acyltransferase 2, mitochondrial (Gpat2)
3. LPA(16:0/0:0) + Palmitoleyl-CoA => Coenzyme A + PA(16:0/16:1(9Z)); catalysed by 1-acylglycerol-3-phosphate O-acyltransferase 1
4. Transport: PA(16:0/16:1(9Z)) [Mitochondrial Outer Membrane] => PA(16:0/16:1(9Z)) [Mitochondrial Inner Membrane]
5. Cytidine triphosphate + PA(16:0/16:1(9Z)) => CDP-DG(16:0/16:1(9Z)) + Pyrophosphate; catalysed by Phosphatidate cytidylyltransferase (Cds2); EC 2.7.7.41
6. CDP-DG(16:0/16:1(9Z)) + Glycerol 3-phosphate => PGP(16:0/16:1(9Z)) + Cytidine monophosphate; catalysed by CDP-diacylglycerol--glycerol-3-phosphate 3-phosphatidyltransferase (Pgs1); EC 2.7.8.5
7. PGP(16:0/16:1(9Z)) + Water => PG(16:0/16:1(9Z)) + Phosphate; catalysed by Phosphatidylglycerophosphatase and protein-tyrosine phosphatase 1 (Ptpmt1)
8. PG(16:0/16:1(9Z)) + CDP-DG(16:1(9Z)/18:0) => CL(16:0/16:1(9Z)/16:1(9Z)/18:0) + Cytidine monophosphate; catalysed by Cardiolipin synthase (CMP-forming) (Crls1)

## Linked pathways
Glycolysis via Dihydroxyacetone phosphate